AGORA2 Bacillus cereus VD154: Vitamin B12 metabolism
Organism: Bacillus cereus VD154
12 reactions and 10 genes.

1. Cobinamide adenyltransferase (CBIAT), EC 2.5.1.17
   ATP + Cobinamide + H+ ⇌ Adenosyl cobinamide + triphosphate(5-)  (cytosol)

2. Adenosyl cobinamide kinase (ADOCBIK), EC 2.7.1.156
   Adenosyl cobinamide + ATP → Adenosyl cobinamide phosphate + ADP + H+  (cytosol)

3. Adenosyl cobinamide phosphate guanyltransferase (ACBIPGT), EC 2.7.1.156
   Adenosyl cobinamide phosphate + GTP + H+ → Adenosine-GDP-cobinamide + Diphosphate  (cytosol)

4. Adenosylcobalamin 5-phosphate synthase (ADOCBLS), EC 3.1.3.73
   Adenosine-GDP-cobinamide + N1-(alpha-D-ribosyl)-5,6-dimethylbenzimidazole → Adenosylcobalamin + GMP + H+  (cytosol)

5. precorrin-5 C1-methyltransferase (CPC5MT), EC 2.1.1.-
   S-Adenosyl-L-methionine + cobalt-precorrin 5 + H2O → Acetaldehyde + S-Adenosyl-L-homocysteine + cobalt-precorrin 6 + H+  (cytosol)
   Genes: IK5_RS13405 or WP_000444381.1

6. S adenosyl L methionine precorrin 1 C methyltransferase (P1CM)
   S-Adenosyl-L-methionine + Precorrin 1 ⇌ S-Adenosyl-L-homocysteine + dihydrosirohydrochlorin  (cytosol)
   Genes: IK5_RS12335 or IK5_RS00385

7. S adenosyl L methionine uroporphyrinogen III C methyltransferase (UPP3MT3)
   S-Adenosyl-L-methionine + Uroporphyrinogen III ⇌ S-Adenosyl-L-homocysteine + H+ + Precorrin 1  (cytosol)
   Genes: IK5_RS12335 or IK5_RS00385

8. sirohydrochlorin dehydrogenase (NAD) (SHCHD2), EC 1.3.1.76, 2.1.1.107
   dihydrosirohydrochlorin + NAD+ → H+ + NADH + sirohydrochlorin  (cytosol)
   Genes: 1053238.3.2497_1.peg or 1053238.3.2499_2.peg or 1053238.3.73_1.peg or 1053238.3.75_2.peg

9. sirohydrochlorin ferrochelatase (SHCHF), EC 2.1.1.107, 1.3.1.76, 4.99.1.4
   Fe2+ + sirohydrochlorin → 3 H+ + Siroheme  (cytosol)

10. Oxygen Independent coproporphyrinogen-III oxidase (CPPPGO2), EC 1.3.99.22
   2 S-Adenosyl-L-methionine + Coproporphyrinogen III → 2 CO2 + 2 5-Deoxyadenosine + 2 L-methionine + Protoporphyrinogen IX  (cytosol)
   Genes: IK5_RS15370

11. cob(I)yrinic acid a,c-diamide adenosyltransferase (CYRDAAT), EC 2.5.1.17
   ATP + Cob(I)yrinate a,c diamide + H+ → Adenosyl cobyrinate diamide + triphosphate(5-)  (cytosol)
   Genes: 1053238.3.2449_30.peg

12. alpha-ribazole 5-phosphate phosphatase (RZ5PP), EC 3.1.3.-
   N1-(5-Phospho-alpha-D-ribosyl)-5,6-dimethylbenzimidazole + H2O → phosphate + N1-(alpha-D-ribosyl)-5,6-dimethylbenzimidazole  (cytosol)